Mycolic acid biosynthesis - Mycobacteroides abscessus subsp. massiliense GO 06
KEGG pathway mmv00074
Organism: Mycobacteroides abscessus subsp. massiliense GO 06 (Prokaryotes > Bacteria > Actinomycetota > Mycobacteroides)
The steps and any description are KEGG's general ones. This genome's genes are matched to them by orthology.
Class: Metabolism > Lipid metabolism

[Meromycolic acid biosynthesis, initiation and elongation FAS II (KasA) (module M00885, complete in this genome)]
Step 1: Acetyl-CoA => Malonyl-CoA. ATP + Acetyl-CoA + HCO3- <=> ADP + Orthophosphate + Malonyl-CoA (R00742, EC 6.4.1.2). Catalysed by acetyl-CoA/propionyl-CoA/long-chain acyl-CoA carboxylase, biotin carboxylase, biotin carboxyl carrier protein: MYCMA_2001; acetyl-CoA/propionyl-CoA carboxylase carboxyl transferase subunit: MYCMA_0968.
Step 2: Malonyl-CoA + Acyl-carrier protein => Malonyl-[acyl-carrier protein]. Malonyl-CoA + Acyl-carrier protein <=> CoA + Malonyl-[acyl-carrier protein] (R01626, EC 2.3.1.39, 2.3.1.-). Catalysed by [acyl-carrier-protein] S-malonyltransferase: MYCMA_0971, MYCMA_1066; fatty acid synthase, bacteria type: MYCMA_0826.
Step 3: Long-chain acyl-CoA + Malonyl-[acyl-carrier protein] => Long-chain 3-oxoacyl-[acyl-carrier protein]. Long-chain acyl-CoA + Malonyl-[acyl-carrier protein] <=> Long-chain 3-oxoacyl-[acyl-carrier protein] + CoA + CO2 (R13257, EC 2.3.1.301). Catalysed by mycobacterial beta-ketoacyl-[acyl-carrier protein] synthase III: MYCMA_0605.
Step 4: From the product of step 2: Long-chain acyl-[acyl-carrier protein] + Malonyl-[acyl-carrier protein] => Long-chain 3-oxoacyl-[acyl-carrier protein]. Long-chain acyl-[acyl-carrier protein] + Malonyl-[acyl-carrier protein] <=> Long-chain 3-oxoacyl-[acyl-carrier protein] + CO2 + Acyl-carrier protein (R13258, EC 2.3.1.293). Catalysed by meromycolic acid 3-oxoacyl-[acyl-carrier protein] synthase I: MYCMA_0969, MYCMA_2544.
Step 5: Long-chain 3-oxoacyl-[acyl-carrier protein] => Long-chain (3R)-3-hydroxyacyl-[acyl-carrier protein]. Long-chain (3R)-3-hydroxyacyl-[acyl-carrier protein] + NADP+ <=> Long-chain 3-oxoacyl-[acyl-carrier protein] + NADPH + H+ (R13259, EC 1.1.1.-). Catalysed by meromycolic acid 3-oxoacyl-[acyl-carrier protein] reductase: MYCMA_08295.
Step 6: Long-chain (3R)-3-hydroxyacyl-[acyl-carrier protein] => Long-chain trans-2-enoyl-[acyl-carrier protein]. Long-chain (3R)-3-hydroxyacyl-[acyl-carrier protein] <=> Long-chain trans-2-enoyl-[acyl-carrier protein] + H2O (R13260, EC 4.2.1.-). Catalysed by meromycolic acid (3R)-3-hydroxyacyl-[acyl-carrier protein] dehydratase HadA: MYCMA_2161; meromycolic acid (3R)-3-hydroxyacyl-[acyl-carrier protein] dehydratase HadB: MYCMA_05235; meromycolic acid (3R)-3-hydroxyacyl-[acyl-carrier protein] dehydratase HadAB: MYCMA_02975.
Step 7: Long-chain trans-2-enoyl-[acyl-carrier protein] => Long-chain acyl-[acyl-carrier protein]. Long-chain acyl-[acyl-carrier protein] + NAD+ <=> Long-chain trans-2-enoyl-[acyl-carrier protein] + NADH + H+ (R13261, EC 1.3.1.118). Catalysed by meromycolic acid enoyl-[acyl-carrier protein] reductase: MYCMA_1487.
Step 8: From the product of step 2: Very-long-chain acyl-[acyl-carrier protein] + Malonyl-[acyl-carrier protein] => Very-long-chain 3-oxoacyl-[acyl-carrier protein]. Very-long-chain acyl-[acyl-carrier protein] + Malonyl-[acyl-carrier protein] <=> Very-long-chain 3-oxoacyl-[acyl-carrier protein] + CO2 + Acyl-carrier protein (R13262, EC 2.3.1.293). Catalysed by meromycolic acid 3-oxoacyl-[acyl-carrier protein] synthase I: MYCMA_0969, MYCMA_2544.
Step 9: Very-long-chain 3-oxoacyl-[acyl-carrier protein] => Very-long-chain (3R)-3-hydroxyacyl-[acyl-carrier protein]. Very-long-chain (3R)-3-hydroxyacyl-[acyl-carrier protein] + NADP+ <=> Very-long-chain 3-oxoacyl-[acyl-carrier protein] + NADPH + H+ (R13263, EC 1.1.1.-). Catalysed by meromycolic acid 3-oxoacyl-[acyl-carrier protein] reductase: MYCMA_08295.
Step 10: Very-long-chain (3R)-3-hydroxyacyl-[acyl-carrier protein] => Very-long-chain trans-2-enoyl-[acyl-carrier protein]. Very-long-chain (3R)-3-hydroxyacyl-[acyl-carrier protein] <=> Very-long-chain trans-2-enoyl-[acyl-carrier protein] + H2O (R13264, EC 4.2.1.-). Catalysed by meromycolic acid (3R)-3-hydroxyacyl-[acyl-carrier protein] dehydratase HadA: MYCMA_2161; meromycolic acid (3R)-3-hydroxyacyl-[acyl-carrier protein] dehydratase HadB: MYCMA_05235; meromycolic acid (3R)-3-hydroxyacyl-[acyl-carrier protein] dehydratase HadAB: MYCMA_02975.
Step 11: Very-long-chain trans-2-enoyl-[acyl-carrier protein] => Very-long-chain acyl-[acyl-carrier protein]. Very-long-chain acyl-[acyl-carrier protein] + NAD+ <=> Very-long-chain trans-2-enoyl-[acyl-carrier protein] + NADH + H+ (R13265, EC 1.3.1.118). Catalysed by meromycolic acid enoyl-[acyl-carrier protein] reductase: MYCMA_1487.
Step 12: From the product of step 2: Ultra-long-chain mono-unsaturated acyl-[acyl-carrier protein] + Malonyl-[acyl-carrier protein] => Ultra-long-chain mono-unsaturated 3-oxo-fatty acyl-[acyl-carrier protein]. Ultra-long-chain mono-unsaturated acyl-[acyl-carrier protein] + Malonyl-[acyl-carrier protein] <=> Ultra-long-chain mono-unsaturated 3-oxo-fatty acyl-[acyl-carrier protein] + CO2 + Acyl-carrier protein (R13266, EC 2.3.1.293). Catalysed by meromycolic acid 3-oxoacyl-[acyl-carrier protein] synthase I: MYCMA_0969, MYCMA_2544.
Step 13: Ultra-long-chain mono-unsaturated 3-oxo-fatty acyl-[acyl-carrier protein] => Ultra-long-chain mono-unsaturated (3R)-3-hydroxyacyl-[acyl-carrier protein]. Ultra-long-chain mono-unsaturated (3R)-3-hydroxyacyl-[acyl-carrier protein] + NADP+ <=> Ultra-long-chain mono-unsaturated 3-oxo-fatty acyl-[acyl-carrier protein] + NADPH + H+ (R13267, EC 1.1.1.-). Catalysed by meromycolic acid 3-oxoacyl-[acyl-carrier protein] reductase: MYCMA_08295.
Step 14: Ultra-long-chain mono-unsaturated (3R)-3-hydroxyacyl-[acyl-carrier protein] => Ultra-long-chain mono-unsaturated trans-2-enoyl-[acyl-carrier protein]. Ultra-long-chain mono-unsaturated (3R)-3-hydroxyacyl-[acyl-carrier protein] <=> Ultra-long-chain mono-unsaturated trans-2-enoyl-[acyl-carrier protein] + H2O (R13268, EC 4.2.1.-). Catalysed by meromycolic acid (3R)-3-hydroxyacyl-[acyl-carrier protein] dehydratase HadA: MYCMA_2161; meromycolic acid (3R)-3-hydroxyacyl-[acyl-carrier protein] dehydratase HadB: MYCMA_05235; meromycolic acid (3R)-3-hydroxyacyl-[acyl-carrier protein] dehydratase HadAB: MYCMA_02975.
Step 15: Ultra-long-chain mono-unsaturated trans-2-enoyl-[acyl-carrier protein] => Ultra-long-chain mono-unsaturated acyl-[acyl-carrier protein]. Ultra-long-chain mono-unsaturated acyl-[acyl-carrier protein] + NAD+ <=> Ultra-long-chain mono-unsaturated trans-2-enoyl-[acyl-carrier protein] + NADH + H+ (R13269, EC 1.3.1.118). Catalysed by meromycolic acid enoyl-[acyl-carrier protein] reductase: MYCMA_1487.

[Mycolic acid biosynthesis, meromycolic acid + alpha-carboxyacyl-CoA + trehalose => TMM => TDM/mAGP/GMM (module M00887, complete in this genome)]
Step 1: Very-long-chain acyl-CoA => Very-long-chain alpha-carboxyacyl-CoA. ATP + Very-long-chain acyl-CoA + HCO3- <=> ADP + Orthophosphate + Very-long-chain alpha-carboxyacyl-CoA (R13256, EC 6.4.1.-). Catalysed by acetyl-CoA/propionyl-CoA/long-chain acyl-CoA carboxylase, biotin carboxylase, biotin carboxyl carrier protein: MYCMA_2001; long-chain acyl-CoA carboxylase carboxyl transferase subunit: MYCMA_0109; propionyl-CoA/long-chain acyl-CoA carboxylase carboxyl transferase subunit: MYCMA_1993; acyl-CoA carboxylase epsilon subunit: MYCMA_05775.
Step 2: New starting compound: Meromycolic acid => Meromycoloyl-[acp Pks13]. ATP + Meromycolic acid + Acyl-carrier protein <=> AMP + Diphosphate + Meromycoloyl-[acp Pks13] (R13274, EC 6.2.1.-). Catalysed by fatty acyl-AMP ligase FadD32: MYCMA_0107.
Step 3: Meromycoloyl-[acp Pks13] + Very-long-chain alpha-carboxyacyl-CoA + alpha,alpha-Trehalose => Trehalose mycolic-beta-ketoester. Meromycoloyl-[acp] + Very-long-chain alpha-carboxyacyl-CoA + alpha,alpha-Trehalose <=> Trehalose mycolic-beta-ketoester + CoA + CO2 + Acyl-carrier protein (R13275). Catalysed by polyketide synthase 13: MYCMA_13665.
Step 4: Trehalose mycolic-beta-ketoester => Trehalose monomycolate. Trehalose monomycolate + NADP+ <=> Trehalose mycolic-beta-ketoester + NADPH + H+ (R13276). Catalysed by mycolic acid reductase: MYCMA_0844.
Step 5: Trehalose monomycolate => Trehalose dimycolate. 2 Trehalose monomycolate <=> alpha,alpha-Trehalose + Trehalose dimycolate (R13277, EC 2.3.1.122). Catalysed by diacylglycerol O-acyltransferase / trehalose O-mycolyltransferase / mycolyltransferase Ag85: MYCMA_0104, MYCMA_0105, MYCMA_0106, MYCMA_0865.
Step 6: From the product of step 4: Trehalose monomycolate => mAGP. Trehalose monomycolate + AGP <=> alpha,alpha-Trehalose + mAGP (R13278, EC 2.3.1.-). Catalysed by diacylglycerol O-acyltransferase / trehalose O-mycolyltransferase / mycolyltransferase Ag85: MYCMA_0104, MYCMA_0105, MYCMA_0106, MYCMA_0865.
Step 7: From the product of step 4: Trehalose monomycolate + D-Glucose => Glucose monomycolate. Trehalose monomycolate + D-Glucose <=> alpha,alpha-Trehalose + Glucose monomycolate (R13280, EC 2.3.1.-). Catalysed by diacylglycerol O-acyltransferase / trehalose O-mycolyltransferase / mycolyltransferase Ag85: MYCMA_0104, MYCMA_0105, MYCMA_0106, MYCMA_0865.

[Meromycolic acid biosynthesis, initiation and elongation FAS II (KasA and KasB) (module M00886, partly present)]
Step 1: Acetyl-CoA => Malonyl-CoA. Reaction R00742 (MYCMA_2001, MYCMA_0968), as in step 1 of module M00885.
Step 2: Malonyl-CoA + Acyl-carrier protein => Malonyl-[acyl-carrier protein]. Reaction R01626 (MYCMA_0971, MYCMA_1066, MYCMA_0826), as in step 2 of module M00885.
Step 3: Long-chain acyl-CoA + Malonyl-[acyl-carrier protein] => Long-chain 3-oxoacyl-[acyl-carrier protein]. Reaction R13257 (MYCMA_0605), as in step 3 of module M00885.
Step 4: From the product of step 2: Long-chain acyl-[acyl-carrier protein] + Malonyl-[acyl-carrier protein] => Long-chain 3-oxoacyl-[acyl-carrier protein]. Reaction R13258 (MYCMA_0969, MYCMA_2544), as in step 4 of module M00885.
Step 5: Long-chain 3-oxoacyl-[acyl-carrier protein] => Long-chain (3R)-3-hydroxyacyl-[acyl-carrier protein]. Reaction R13259 (MYCMA_08295), as in step 5 of module M00885.
Step 6: Long-chain (3R)-3-hydroxyacyl-[acyl-carrier protein] => Long-chain trans-2-enoyl-[acyl-carrier protein]. Reaction R13260 (MYCMA_2161, MYCMA_05235, MYCMA_02975), as in step 6 of module M00885.
Step 7: Long-chain trans-2-enoyl-[acyl-carrier protein] => Long-chain acyl-[acyl-carrier protein]. Reaction R13261 (MYCMA_1487), as in step 7 of module M00885.
Step 8: From the product of step 2: Very-long-chain acyl-[acyl-carrier protein] + Malonyl-[acyl-carrier protein] => Very-long-chain 3-oxoacyl-[acyl-carrier protein]. Reaction R13262 (MYCMA_0969, MYCMA_2544), as in step 8 of module M00885.
Step 9: Very-long-chain 3-oxoacyl-[acyl-carrier protein] => Very-long-chain (3R)-3-hydroxyacyl-[acyl-carrier protein]. Reaction R13263 (MYCMA_08295), as in step 9 of module M00885.
Step 10: Very-long-chain (3R)-3-hydroxyacyl-[acyl-carrier protein] => Very-long-chain trans-2-enoyl-[acyl-carrier protein]. Reaction R13264 (MYCMA_2161, MYCMA_05235, MYCMA_02975), as in step 10 of module M00885.
Step 11: Very-long-chain trans-2-enoyl-[acyl-carrier protein] => Very-long-chain acyl-[acyl-carrier protein]. Reaction R13265 (MYCMA_1487), as in step 11 of module M00885.
Step 12: From the product of step 2: Ultra-long-chain mono-unsaturated acyl-[acyl-carrier protein] + Malonyl-[acyl-carrier protein] => Ultra-long-chain mono-unsaturated 3-oxo-fatty acyl-[acyl-carrier protein]. Reaction R13266 (MYCMA_0969, MYCMA_2544), as in step 12 of module M00885.
Step 13: Ultra-long-chain mono-unsaturated 3-oxo-fatty acyl-[acyl-carrier protein] => Ultra-long-chain mono-unsaturated (3R)-3-hydroxyacyl-[acyl-carrier protein]. Reaction R13267 (MYCMA_08295), as in step 13 of module M00885.
Step 14: Ultra-long-chain mono-unsaturated (3R)-3-hydroxyacyl-[acyl-carrier protein] => Ultra-long-chain mono-unsaturated trans-2-enoyl-[acyl-carrier protein]. Reaction R13268 (MYCMA_2161, MYCMA_05235, MYCMA_02975), as in step 14 of module M00885.
Step 15: Ultra-long-chain mono-unsaturated trans-2-enoyl-[acyl-carrier protein] => Ultra-long-chain mono-unsaturated acyl-[acyl-carrier protein]. Reaction R13269 (MYCMA_1487), as in step 15 of module M00885.
Step 16: From the product of step 2: Ultra-long-chain di-unsaturated acyl-[acyl-carrier protein] + Malonyl-[acyl-carrier protein] => Ultra-long-chain di-unsaturated 3-oxo-fatty acyl-[acyl-carrier protein]. Reaction R13270. No gene is listed for this step.
Step 17: Ultra-long-chain di-unsaturated 3-oxo-fatty acyl-[acyl-carrier protein] => Ultra-long-chain di-unsaturated (3R)-3-hydroxyacyl-[acyl-carrier protein]. Ultra-long-chain di-unsaturated (3R)-3-hydroxyacyl-[acyl-carrier protein] + NADP+ <=> Ultra-long-chain di-unsaturated 3-oxo-fatty acyl-[acyl-carrier protein] + NADPH + H+ (R13271, EC 1.1.1.-). Catalysed by meromycolic acid 3-oxoacyl-[acyl-carrier protein] reductase: MYCMA_08295.
Step 18: Ultra-long-chain di-unsaturated (3R)-3-hydroxyacyl-[acyl-carrier protein] => Ultra-long-chain di-unsaturated trans-2-enoyl-[acyl-carrier protein]. Ultra-long-chain di-unsaturated (3R)-3-hydroxyacyl-[acyl-carrier protein] <=> Ultra-long-chain di-unsaturated trans-2-enoyl-[acyl-carrier protein] + H2O (R13272, EC 4.2.1.-). Catalysed by meromycolic acid (3R)-3-hydroxyacyl-[acyl-carrier protein] dehydratase HadB: MYCMA_05235; meromycolic acid (3R)-3-hydroxyacyl-[acyl-carrier protein] dehydratase HadC: MYCMA_2160; meromycolic acid (3R)-3-hydroxyacyl-[acyl-carrier protein] dehydratase HadD: MYCMA_2222.
Step 19: Ultra-long-chain di-unsaturated trans-2-enoyl-[acyl-carrier protein] => Ultra-long-chain di-unsaturated acyl-[acyl-carrier protein]. Ultra-long-chain di-unsaturated acyl-[acyl-carrier protein] + NAD+ <=> Ultra-long-chain di-unsaturated trans-2-enoyl-[acyl-carrier protein] + NADH + H+ (R13273, EC 1.3.1.118). Catalysed by meromycolic acid enoyl-[acyl-carrier protein] reductase: MYCMA_1487.

[Further reactions]
- Trehalose dimycolate => Mycolic acid. Trehalose dimycolate + H2O <=> Mycolic acid + Trehalose monomycolate (R13279). Catalysed by trehalose dimycolate hydrolase: MYCMA_2073.
- Apo-[acyl-carrier protein] => Acyl-carrier protein. CoA + Apo-[acyl-carrier protein] <=> Adenosine 3',5'-bisphosphate + Acyl-carrier protein (R01625, EC 2.7.8.7). Catalysed by holo-[acyl-carrier protein] synthase: MYCMA_0827; enterobactin synthetase component D / holo-[acyl-carrier protein] synthase: MYCMA_07115.

[Other genes on the map]
- /: holo-[acyl-carrier protein] synthase [EC:6.3.2.14 2.7.8.7]
- MYCMA_03365: hypothetical protein [K02078]
- MYCMA_0970: acyl carrier protein [K02078]
- MYCMA_10335: acyl carrier protein [K02078]
- MYCMA_0401: acyl-ACP desaturase [K03921; EC 1.14.19.2, 1.14.19.11, 1.14.19.26]
- MYCMA_1137: acyl-ACP desaturase [K03921; EC 1.14.19.2, 1.14.19.11, 1.14.19.26]
- MYCMA_1376: acyl-ACP desaturase [K03921; EC 1.14.19.2, 1.14.19.11, 1.14.19.26]
- MYCMA_1850: acyl-ACP desaturase [K03921; EC 1.14.19.2, 1.14.19.11, 1.14.19.26]
- MYCMA_2444: acyl-ACP desaturase [K03921; EC 1.14.19.2, 1.14.19.11, 1.14.19.26]
- MYCMA_0664: acyl-ACP desaturase [K03922; EC 1.14.19.2, 1.14.19.-]
- MYCMA_2276: SAM-dependent methyltransferase [K26590; EC 2.1.1.-]

[Modules complete in this genome]
- Mycolic acid biosynthesis, meromycolic acid + alpha-carboxyacyl-CoA + trehalose => TMM => TDM/mAGP/GMM (M00887)
- Meromycolic acid biosynthesis, initiation and elongation FAS II (KasA) (M00885)
